A KEGG organism pathway
Organism: Flammeovirga yaeyamensis (Prokaryotes > Bacteria > Bacteroidota > Flammeovirga) (part 1 of 2)
Genes are placed on KEGG's reference pathway by orthology. The organism may not use every step.

Reaction sequence 1:
1) L-Glutamate => L-Glutamyl-tRNA(Glu). tRNA(Glu) + L-Glutamate + ATP <=> L-Glutamyl-tRNA(Glu) + Diphosphate + AMP (R05578, EC 6.1.1.17). Catalysed by glutamyl-tRNA synthetase: KMW28_14050.
2) L-Glutamyl-tRNA(Glu) => (S)-4-Amino-5-oxopentanoate. L-Glutamyl-tRNA(Glu) + NADPH + H+ <=> (S)-4-Amino-5-oxopentanoate + tRNA(Glu) + NADP+ (R04109, EC 1.2.1.70). Catalysed by glutamyl-tRNA reductase: hemA (KMW28_05440), hemA (KMW28_07185).
3) (S)-4-Amino-5-oxopentanoate => 5-Aminolevulinate. 5-Aminolevulinate <=> (S)-4-Amino-5-oxopentanoate (R02272, EC 5.4.3.8). Catalysed by glutamate-1-semialdehyde 2,1-aminomutase: hemL (KMW28_09235).
4) 5-Aminolevulinate => Porphobilinogen. 2 5-Aminolevulinate <=> Porphobilinogen + 2 H2O (R00036, EC 4.2.1.24). Catalysed by porphobilinogen synthase: hemB (KMW28_13850).
5) Porphobilinogen => Hydroxymethylbilane. 4 Porphobilinogen + H2O <=> Hydroxymethylbilane + 4 Ammonia (R00084, EC 2.5.1.61). Catalysed by hydroxymethylbilane synthase: hemC (KMW28_19915).
6) Hydroxymethylbilane => Uroporphyrinogen III. Hydroxymethylbilane <=> Uroporphyrinogen III + H2O (R03165, EC 4.2.1.75). Catalysed by uroporphyrinogen-III synthase: KMW28_20340.
7) Uroporphyrinogen III => Coproporphyrinogen III. Uroporphyrinogen III <=> Coproporphyrinogen III + 4 CO2 (R03197, EC 4.1.1.37). Catalysed by uroporphyrinogen decarboxylase: hemE (KMW28_11655).
8) Coproporphyrinogen III => Protoporphyrinogen IX. Coproporphyrinogen III + Oxygen <=> Protoporphyrinogen IX + 2 CO2 + 2 H2O (R03220, EC 1.3.3.3). Catalysed by coproporphyrinogen III oxidase: hemF (KMW28_06370). Alternatively: Coproporphyrinogen III + 2 S-Adenosyl-L-methionine <=> Protoporphyrinogen IX + 2 CO2 + 2 L-Methionine + 2 5'-Deoxyadenosine (R06895, EC 1.3.98.3). Catalysed by oxygen-independent coproporphyrinogen III oxidase: hemN (KMW28_16465).
9) Protoporphyrinogen IX => Protoporphyrin. Protoporphyrinogen IX + 3 Oxygen <=> Protoporphyrin + 3 Hydrogen peroxide (R03222, EC 1.3.3.4). Catalysed by protoporphyrinogen/coproporphyrinogen III oxidase: hemG (KMW28_10415).
10) Protoporphyrin => Heme. Protoporphyrin + Fe2+ <=> Heme + 2 H+ (R00310, EC 4.98.1.1). Catalysed by protoporphyrin/coproporphyrin ferrochelatase: hemH (KMW28_11960).

Reaction sequence 2 (genes listed for only part of it):
1) GTP => Formamidopyrimidine nucleoside triphosphate. GTP + H2O <=> Formamidopyrimidine nucleoside triphosphate (R00428, EC 3.5.4.16). Catalysed by GTP cyclohydrolase IA: folE (KMW28_16715), folE (KMW28_17455).
2) Formamidopyrimidine nucleoside triphosphate => 2,5-Diaminopyrimidine nucleoside triphosphate. Formamidopyrimidine nucleoside triphosphate + H2O <=> 2,5-Diaminopyrimidine nucleoside triphosphate + Formate (R05046, EC 3.5.4.16). Catalysed by GTP cyclohydrolase IA: folE.
3) 2,5-Diaminopyrimidine nucleoside triphosphate <=> 2,5-Diamino-6-(5'-triphosphoryl-3',4'-trihydroxy-2'-oxopentyl)-amino-4-oxopyrimidine (R05048, EC 3.5.4.16). Catalysed by GTP cyclohydrolase IA: folE.
4) 2,5-Diamino-6-(5'-triphosphoryl-3',4'-trihydroxy-2'-oxopentyl)-amino-4-oxopyrimidine => 7,8-Dihydroneopterin 3'-triphosphate. 7,8-Dihydroneopterin 3'-triphosphate + H2O <=> 2,5-Diamino-6-(5'-triphosphoryl-3',4'-trihydroxy-2'-oxopentyl)-amino-4-oxopyrimidine (R04639, EC 3.5.4.16). Catalysed by GTP cyclohydrolase IA: folE.
5) 7,8-Dihydroneopterin 3'-triphosphate => Dihydroneopterin phosphate. Reaction R04638. No gene is listed for this step.
6) Dihydroneopterin phosphate => 7,8-Dihydroneopterin. Reaction R04621. No gene is listed for this step.
* Alternative to steps 5-6: 7,8-Dihydroneopterin 3'-triphosphate => 7,8-Dihydroneopterin. 7,8-Dihydroneopterin 3'-triphosphate + 3 H2O <=> 7,8-Dihydroneopterin + 3 Orthophosphate (R04620, EC 3.1.3.1). Catalysed by alkaline phosphatase: KMW28_01235.
7) 7,8-Dihydroneopterin => 6-(Hydroxymethyl)-7,8-dihydropterin. 7,8-Dihydroneopterin <=> Glycolaldehyde + 6-(Hydroxymethyl)-7,8-dihydropterin (R03504, EC 4.1.2.25). Catalysed by 7,8-dihydroneopterin aldolase/epimerase/oxygenase: folB (KMW28_15600).
8) 6-(Hydroxymethyl)-7,8-dihydropterin => 6-Hydroxymethyl-7,8-dihydropterin diphosphate. ATP + 6-(Hydroxymethyl)-7,8-dihydropterin <=> AMP + 6-Hydroxymethyl-7,8-dihydropterin diphosphate (R03503, EC 2.7.6.3). Catalysed by 2-amino-4-hydroxy-6-hydroxymethyldihydropteridine diphosphokinase: folK (KMW28_10610).
9) From the product of step 7: 6-(Hydroxymethyl)-7,8-dihydropterin => Dihydropteroate. 6-(Hydroxymethyl)-7,8-dihydropterin + 4-Aminobenzoate <=> Dihydropteroate + H2O (R03066, EC 2.5.1.15). Catalysed by dihydropteroate synthase: folP (KMW28_05805).
10) From the product of step 8: 6-Hydroxymethyl-7,8-dihydropterin diphosphate => Dihydropteroate. 6-Hydroxymethyl-7,8-dihydropterin diphosphate + 4-Aminobenzoate <=> Diphosphate + Dihydropteroate (R03067, EC 2.5.1.15). Catalysed by dihydropteroate synthase: folP.
11) Dihydropteroate => Dihydrofolate. ATP + Dihydropteroate + L-Glutamate <=> ADP + Orthophosphate + Dihydrofolate (R02237, EC 6.3.2.12, 6.3.2.17). Catalysed by dihydrofolate synthase / folylpolyglutamate synthase: KMW28_06325.
12) Dihydrofolate <=> Tetrahydrofolate. Tetrahydrofolate + NAD+ <=> Dihydrofolate + NADH + H+ (R00936, EC 1.5.1.3). Catalysed by dihydrofolate reductase: KMW28_01560. Alternatively: Tetrahydrofolate + NADP+ <=> Dihydrofolate + NADPH + H+ (R00939, EC 1.5.1.3). Catalysed by dihydrofolate reductase: KMW28_01560.

Reaction sequence 3:
1) UMP <=> UDP. ATP + UMP <=> ADP + UDP (R00158, EC 2.7.4.22). Catalysed by uridylate kinase: pyrH (KMW28_04685).
2) UDP <=> UTP. ATP + UDP <=> ADP + UTP (R00156, EC 2.7.4.6). Catalysed by nucleoside-diphosphate kinase: ndk (KMW28_15290).
3) UTP => CTP. ATP + UTP + Ammonia <=> ADP + Orthophosphate + CTP (R00571, EC 6.3.4.2). Catalysed by CTP synthase: KMW28_08550. Alternatively: ATP + UTP + L-Glutamine + H2O <=> ADP + Orthophosphate + CTP + L-Glutamate (R00573, EC 6.3.4.2). Catalysed by CTP synthase: KMW28_08550.
4) CTP <=> CDP. ATP + CDP <=> ADP + CTP (R00570, EC 2.7.4.6). Catalysed by nucleoside-diphosphate kinase: ndk.

Reaction sequence 4:
1) L-Aspartate => Iminoaspartate. L-Aspartate + Oxygen <=> Iminoaspartate + Hydrogen peroxide (R00481, EC 1.4.3.16). Catalysed by L-aspartate oxidase: nadB (KMW28_07655).
2) Iminoaspartate => Quinolinate. Quinolinate + 2 H2O + Orthophosphate <=> Iminoaspartate + Glycerone phosphate (R04292, EC 2.5.1.72). Catalysed by quinolinate synthase: nadA (KMW28_07660).
3) Quinolinate => Nicotinate D-ribonucleotide. Nicotinate D-ribonucleotide + Diphosphate + CO2 <=> Quinolinate + 5-Phospho-alpha-D-ribose 1-diphosphate (R03348, EC 2.4.2.19). Catalysed by nicotinate-nucleotide pyrophosphorylase (carboxylating): nadC (KMW28_15620).
4) Nicotinate D-ribonucleotide => Deamino-NAD+. ATP + Nicotinate D-ribonucleotide <=> Diphosphate + Deamino-NAD+ (R03005, EC 2.7.7.18). Catalysed by nicotinate-nucleotide adenylyltransferase: KMW28_20545.
5) Deamino-NAD+ => NAD+. ATP + Deamino-NAD+ + L-Glutamine + H2O <=> AMP + Diphosphate + NAD+ + L-Glutamate (R00257, EC 6.3.5.1). Catalysed by NAD+ synthase (glutamine-hydrolysing): nadE (KMW28_11155).

Reaction sequence 5:
1) Pantothenate => D-4'-Phosphopantothenate. ATP + Pantothenate <=> ADP + D-4'-Phosphopantothenate (R03018, EC 2.7.1.33). Catalysed by type III pantothenate kinase: KMW28_04090.
2) D-4'-Phosphopantothenate => (R)-4'-Phosphopantothenoyl-L-cysteine. CTP + D-4'-Phosphopantothenate + L-Cysteine <=> CMP + Diphosphate + (R)-4'-Phosphopantothenoyl-L-cysteine (R04231, EC 6.3.2.5). Catalysed by phosphopantothenoylcysteine decarboxylase / phosphopantothenate---cysteine ligase: coaBC (KMW28_14405).
3) (R)-4'-Phosphopantothenoyl-L-cysteine => Pantetheine 4'-phosphate. (R)-4'-Phosphopantothenoyl-L-cysteine <=> Pantetheine 4'-phosphate + CO2 (R03269, EC 4.1.1.36). Catalysed by phosphopantothenoylcysteine decarboxylase / phosphopantothenate---cysteine ligase: coaBC.
4) Pantetheine 4'-phosphate => Dephospho-CoA. ATP + Pantetheine 4'-phosphate <=> Diphosphate + Dephospho-CoA (R03035, EC 2.7.7.3). Catalysed by pantetheine-phosphate adenylyltransferase: coaD (KMW28_16625).
5) Dephospho-CoA => CoA. ATP + Dephospho-CoA <=> ADP + CoA (R00130, EC 2.7.1.24). Catalysed by dephospho-CoA kinase: coaE (KMW28_00470).

Reaction sequence 6:
1) Pimeloyl-[acyl-carrier protein] => 8-Amino-7-oxononanoate. Pimeloyl-[acyl-carrier protein] + L-Alanine <=> 8-Amino-7-oxononanoate + Acyl-carrier protein + CO2 (R10124, EC 2.3.1.47). Catalysed by 8-amino-7-oxononanoate synthase: KMW28_13565.
2) New starting compound: Pimeloyl-CoA => 8-Amino-7-oxononanoate. Pimeloyl-CoA + L-Alanine <=> 8-Amino-7-oxononanoate + CoA + CO2 (R03210, EC 2.3.1.47). Catalysed by 8-amino-7-oxononanoate synthase: KMW28_13565.
3) 8-Amino-7-oxononanoate => 7,8-Diaminononanoate. S-Adenosyl-L-methionine + 8-Amino-7-oxononanoate <=> S-Adenosyl-4-methylthio-2-oxobutanoate + 7,8-Diaminononanoate (R03231, EC 2.6.1.62). Catalysed by adenosylmethionine---8-amino-7-oxononanoate aminotransferase: bioA (KMW28_13585).
4) 7,8-Diaminononanoate => Dethiobiotin. ATP + 7,8-Diaminononanoate + CO2 <=> ADP + Orthophosphate + Dethiobiotin (R03182, EC 6.3.3.3). Catalysed by dethiobiotin synthetase: bioD (KMW28_13580).
5) Dethiobiotin => Biotin. Dethiobiotin + Sulfur donor + 2 S-Adenosyl-L-methionine + 2 e- + 2 H+ <=> Biotin + 2 L-Methionine + 2 5'-Deoxyadenosine (R01078, EC 2.8.1.6). Catalysed by biotin synthase: bioB (KMW28_13560).

Reaction sequence 7:
1) GTP => (8S)-3',8-Cyclo-7,8-dihydroguanosine 5'-triphosphate. GTP + S-Adenosyl-L-methionine + Reduced acceptor <=> (8S)-3',8-Cyclo-7,8-dihydroguanosine 5'-triphosphate + 5'-Deoxyadenosine + L-Methionine + Acceptor (R09394, EC 4.1.99.22). Catalysed by GTP 3',8-cyclase: moaA (KMW28_07500).
2) (8S)-3',8-Cyclo-7,8-dihydroguanosine 5'-triphosphate => Precursor Z. (8S)-3',8-Cyclo-7,8-dihydroguanosine 5'-triphosphate + H2O <=> Precursor Z + Diphosphate (R11372, EC 4.6.1.17). Catalysed by cyclic pyranopterin monophosphate synthase: KMW28_07635, moaC (KMW28_07640).
3) Precursor Z => Molybdopterin. Precursor Z + 2 Thiocarboxy-[sulfur-carrier protein] <=> Molybdopterin + 2 Sulfur-carrier protein (R09395, EC 2.8.1.12). Catalysed by molybdopterin synthase catalytic subunit: KMW28_07550.
4) Molybdopterin => Adenylated molybdopterin. ATP + Molybdopterin <=> Diphosphate + Adenylated molybdopterin (R09726, EC 2.7.7.75). Catalysed by molybdopterin adenylyltransferase: mog (KMW28_20955).
5) Adenylated molybdopterin => Molybdoenzyme molybdenum cofactor. Adenylated molybdopterin + Molybdate <=> Molybdoenzyme molybdenum cofactor + AMP + H2O (R09735, EC 2.10.1.1). Catalysed by molybdopterin molybdotransferase: KMW28_07645.

Reaction sequence 8:
1) IMP => N6-(1,2-Dicarboxyethyl)-AMP. GTP + IMP + L-Aspartate <=> GDP + Orthophosphate + N6-(1,2-Dicarboxyethyl)-AMP (R01135, EC 6.3.4.4). Catalysed by adenylosuccinate synthase: KMW28_16050.
2) N6-(1,2-Dicarboxyethyl)-AMP => AMP. N6-(1,2-Dicarboxyethyl)-AMP <=> Fumarate + AMP (R01083, EC 4.3.2.2). Catalysed by adenylosuccinate lyase: purB (KMW28_09890).
3) AMP => ADP. ATP + AMP <=> 2 ADP (R00127, EC 2.7.4.3). Catalysed by adenylate kinase: KMW28_01995.
4) ADP => ATP. ATP + NDP <=> ADP + Nucleoside triphosphate (R00331, EC 2.7.4.6). Catalysed by nucleoside-diphosphate kinase: ndk.

Reaction sequence 9:
1) Tetrahydrofolate => 5,10-Methylenetetrahydrofolate. 5,10-Methylenetetrahydrofolate + Glycine + H2O <=> Tetrahydrofolate + L-Serine (R00945, EC 2.1.2.1). Catalysed by glycine hydroxymethyltransferase: KMW28_20280.
2) 5,10-Methylenetetrahydrofolate <=> 5,10-Methenyltetrahydrofolate. 5,10-Methylenetetrahydrofolate + NADP+ <=> 5,10-Methenyltetrahydrofolate + NADPH (R01220, EC 1.5.1.5). Catalysed by methylenetetrahydrofolate dehydrogenase (NADP+) / methenyltetrahydrofolate cyclohydrolase: folD (KMW28_10975).
3) 5,10-Methenyltetrahydrofolate <=> 10-Formyltetrahydrofolate. 5,10-Methenyltetrahydrofolate + H2O <=> 10-Formyltetrahydrofolate + H+ (R01655, EC 3.5.4.9). Catalysed by methylenetetrahydrofolate dehydrogenase (NADP+) / methenyltetrahydrofolate cyclohydrolase: folD.
4) 10-Formyltetrahydrofolate => Tetrahydrofolate. Tetrahydrofolate + Formate + ATP <=> ADP + Orthophosphate + 10-Formyltetrahydrofolate (R00943, EC 6.3.4.3). Catalysed by formate--tetrahydrofolate ligase: KMW28_16830.

Reaction sequence 10:
1) Octanoyl-[acp] => [Lipoyl-carrier protein E2]-N6-octanoyl-L-lysine. Octanoyl-[acp] + Lipoyl-carrier protein E2 <=> [Lipoyl-carrier protein E2]-N6-octanoyl-L-lysine + Acyl-carrier protein (R12427, EC 2.3.1.181). Catalysed by lipoyl(octanoyl) transferase: lipB (KMW28_19870).
2) [Lipoyl-carrier protein E2]-N6-octanoyl-L-lysine => Enzyme N6-(dihydrolipoyl)lysine. [Lipoyl-carrier protein E2]-N6-octanoyl-L-lysine + [Fe-S] cluster scaffold protein carrying a [4Fe-4S]2+ cluster + 2 S-Adenosyl-L-methionine + 2 Reduced [2Fe-2S] ferredoxin + 8 H+ <=> Enzyme N6-(dihydrolipoyl)lysine + [Fe-S] cluster scaffold protein + 2 Hydrogen sulfide + 4 Fe2+ + 2 L-Methionine + 2 5'-Deoxyadenosine + 2 Oxidized [2Fe-2S] ferredoxin (R12423, EC 2.8.1.8). Catalysed by lipoyl synthase: lipA (KMW28_01030).
3) From the substrate of step 1: Octanoyl-[acp] => [Glycine cleavage system H]-N6-octanoyl-L-lysine. Octanoyl-[acp] + Glycine cleavage system H <=> [Glycine cleavage system H]-N6-octanoyl-L-lysine + Acyl-carrier protein (R12428, EC 2.3.1.181). Catalysed by lipoyl(octanoyl) transferase: lipB.
4) [Glycine cleavage system H]-N6-octanoyl-L-lysine => Dihydrolipoylprotein. [Glycine cleavage system H]-N6-octanoyl-L-lysine + [Fe-S] cluster scaffold protein carrying a [4Fe-4S]2+ cluster + 2 S-Adenosyl-L-methionine + 2 Reduced [2Fe-2S] ferredoxin + 8 H+ <=> Dihydrolipoylprotein + [Fe-S] cluster scaffold protein + 2 Hydrogen sulfide + 4 Fe2+ + 2 L-Methionine + 2 5'-Deoxyadenosine + 2 Oxidized [2Fe-2S] ferredoxin (R12424, EC 2.8.1.8). Catalysed by lipoyl synthase: lipA.

Reaction sequence 11 (genes listed for only part of it):
1) GTP => 2,5-Diamino-6-(5-phospho-D-ribosylamino)pyrimidin-4(3H)-one. GTP + 4 H2O <=> Formate + 2,5-Diamino-6-(5-phospho-D-ribosylamino)pyrimidin-4(3H)-one + 2 Orthophosphate (R00425, EC 3.5.4.25). Catalysed by 3,4-dihydroxy 2-butanone 4-phosphate synthase / GTP cyclohydrolase II: KMW28_10380.
2) 2,5-Diamino-6-(5-phospho-D-ribosylamino)pyrimidin-4(3H)-one => 5-Amino-6-(5'-phosphoribosylamino)uracil. 2,5-Diamino-6-(5-phospho-D-ribosylamino)pyrimidin-4(3H)-one + H2O <=> 5-Amino-6-(5'-phosphoribosylamino)uracil + Ammonia (R03459, EC 3.5.4.26). Catalysed by diaminohydroxyphosphoribosylaminopyrimidine deaminase / 5-amino-6-(5-phosphoribosylamino)uracil reductase: ribD (KMW28_06315).
3) 5-Amino-6-(5'-phosphoribosylamino)uracil => 5-Amino-6-(5'-phospho-D-ribitylamino)uracil. 5-Amino-6-(5'-phospho-D-ribitylamino)uracil + NADP+ <=> 5-Amino-6-(5'-phosphoribosylamino)uracil + NADPH + H+ (R03458, EC 1.1.1.193). Catalysed by diaminohydroxyphosphoribosylaminopyrimidine deaminase / 5-amino-6-(5-phosphoribosylamino)uracil reductase: ribD.
4) 5-Amino-6-(5'-phospho-D-ribitylamino)uracil => 5-Amino-6-(1-D-ribitylamino)uracil. Reaction R07280. No gene is listed for this step.
5) New starting compound: D-Ribulose 5-phosphate => L-3,4-Dihydroxybutan-2-one 4-phosphate. D-Ribulose 5-phosphate <=> L-3,4-Dihydroxybutan-2-one 4-phosphate + Formate (R07281, EC 4.1.99.12). Catalysed by 3,4-dihydroxy 2-butanone 4-phosphate synthase / GTP cyclohydrolase II: KMW28_10380.
6) 5-Amino-6-(1-D-ribitylamino)uracil + L-3,4-Dihydroxybutan-2-one 4-phosphate => 6,7-Dimethyl-8-(D-ribityl)lumazine. 5-Amino-6-(1-D-ribitylamino)uracil + L-3,4-Dihydroxybutan-2-one 4-phosphate <=> 6,7-Dimethyl-8-(D-ribityl)lumazine + 2 H2O + Orthophosphate (R04457, EC 2.5.1.78). Catalysed by 6,7-dimethyl-8-ribityllumazine synthase: ribH (KMW28_10025).
7) 6,7-Dimethyl-8-(D-ribityl)lumazine => Riboflavin. 2 6,7-Dimethyl-8-(D-ribityl)lumazine <=> Riboflavin + 5-Amino-6-(1-D-ribitylamino)uracil (R00066, EC 2.5.1.9). Catalysed by riboflavin synthase: KMW28_01135.
8) Riboflavin => FMN. ATP + Riboflavin <=> ADP + FMN (R00549, EC 2.7.1.26). Catalysed by riboflavin kinase / FMN adenylyltransferase: KMW28_16530.
9) FMN => FAD. ATP + FMN <=> Diphosphate + FAD (R00161, EC 2.7.7.2). Catalysed by riboflavin kinase / FMN adenylyltransferase: KMW28_16530.

Reaction sequence 12 (genes listed for only part of it):
1) L-Glutamyl-tRNA(Glu) => (S)-4-Amino-5-oxopentanoate. Reaction R04109 (hemA), as in step 2 of reaction sequence 1.
2) (S)-4-Amino-5-oxopentanoate => 5-Aminolevulinate. Reaction R02272 (hemL), as in step 3 of reaction sequence 1.
3) 5-Aminolevulinate => Porphobilinogen. Reaction R00036 (hemB), as in step 4 of reaction sequence 1.
4) Porphobilinogen => Hydroxymethylbilane. Reaction R00084 (hemC), as in step 5 of reaction sequence 1.
5) Hydroxymethylbilane => Uroporphyrinogen III. Reaction R03165 (KMW28_20340), as in step 6 of reaction sequence 1.
6) Uroporphyrinogen III => Coproporphyrinogen III. Reaction R03197 (hemE), as in step 7 of reaction sequence 1.
7) Coproporphyrinogen III => Coproporphyrin III. Coproporphyrinogen III + 3 Oxygen <=> Coproporphyrin III + 3 Hydrogen peroxide (R04178, EC 1.3.3.15). Catalysed by protoporphyrinogen/coproporphyrinogen III oxidase: hemG.
8) Coproporphyrin III => Fe-coproporphyrin III. Fe-coproporphyrin III + 2 H+ <=> Coproporphyrin III + Fe2+ (R11329, EC 4.99.1.9). Catalysed by protoporphyrin/coproporphyrin ferrochelatase: hemH.
9) Fe-coproporphyrin III => Heme. Reaction R11522. No gene is listed for this step.

Reaction sequence 13 (genes listed for only part of it):
1) L-Glutamyl-tRNA(Glu) => (S)-4-Amino-5-oxopentanoate. Reaction R04109 (hemA), as in step 2 of reaction sequence 1.
2) (S)-4-Amino-5-oxopentanoate => 5-Aminolevulinate. Reaction R02272 (hemL), as in step 3 of reaction sequence 1.
3) 5-Aminolevulinate => Porphobilinogen. Reaction R00036 (hemB), as in step 4 of reaction sequence 1.
4) Porphobilinogen => Hydroxymethylbilane. Reaction R00084 (hemC), as in step 5 of reaction sequence 1.
5) Hydroxymethylbilane => Uroporphyrinogen III. Reaction R03165 (KMW28_20340), as in step 6 of reaction sequence 1.
6) Uroporphyrinogen III => Precorrin 2. 2 S-Adenosyl-L-methionine + Uroporphyrinogen III <=> 2 S-Adenosyl-L-homocysteine + Precorrin 2 (R03194, EC 2.1.1.107). Catalysed by uroporphyrin-III C-methyltransferase: cobA (KMW28_06900), cobA (KMW28_07610).
7) Precorrin 2 => Sirohydrochlorin. Precorrin 2 + NAD+ <=> Sirohydrochlorin + NADH + H+ (R03947, EC 1.3.1.76). Catalysed by precorrin-2 dehydrogenase: KMW28_06905.
8) Sirohydrochlorin => Siroheme. Reaction R02864. No gene is listed for this step.

Reaction sequence 14 (genes listed for only part of it):
1) Sulfur-carrier protein => Adenylyl-[sulfur-carrier protein]. Reaction R07459. No gene is listed for this step.
2) Adenylyl-[sulfur-carrier protein] => Thiocarboxy-[sulfur-carrier protein]. Reaction R07461. No gene is listed for this step.
3) New starting compound: L-Tyrosine => Iminoglycine. L-Tyrosine + S-Adenosyl-L-methionine + Reduced acceptor <=> Iminoglycine + 4-Cresol + 5'-Deoxyadenosine + L-Methionine + Acceptor (R10246, EC 4.1.99.19). Catalysed by 2-iminoacetate synthase: thiH (KMW28_02115).
4) 1-Deoxy-D-xylulose 5-phosphate + Iminoglycine + Thiocarboxy-[sulfur-carrier protein] => 2-[(2R,5Z)-2-Carboxy-4-methylthiazol-5(2H)-ylidene]ethyl phosphate. 1-Deoxy-D-xylulose 5-phosphate + Iminoglycine + Thiocarboxy-[sulfur-carrier protein] <=> 2-[(2R,5Z)-2-Carboxy-4-methylthiazol-5(2H)-ylidene]ethyl phosphate + Sulfur-carrier protein + 2 H2O (R10247, EC 2.8.1.10). Catalysed by thiazole synthase: KMW28_02120.

The pathway described above: Biosynthesis of cofactors - Flammeovirga yaeyamensis
KEGG pathway fya01240
Class: Pathway map
